L-tryptophan degradation VIII (to tryptophol) in Phenylobacterium zucineum
Subsystem of Phenylobacterium-zucineum (paromita98/RECONSTRUCTION-OF-GENOME-SCALE-METABOLIC-MODEL), a genome-scale metabolic model of Phenylobacterium zucineum. It holds 3 reactions and 1 gene.

reaction | equation | compartment | EC | gene rule | PMID
L-Tryptophan:2-oxoglutarate aminotransferase | 2-Oxoglutarate + L-Tryptophan ⇌ L-Glutamate + Indolepyruvate | cytosol | 2.6.1.1, 2.6.1.57, 2.6.1.27 | NC_011144_1_2597668_2598834 | -
5-Hydroxy-L-tryptophan:2-oxoglutarate aminotransferase | 2-Oxoglutarate + 5-Hydroxy-L-tryptophan ⇌ L-Glutamate + 5-Hydroxyindolepyruvate | cytosol | 2.6.1.1, 2.6.1.57, 2.6.1.27 | NC_011144_1_2597668_2598834 | -
3-(indol-3-yl)pyruvate carboxy-lyase [(2-indol-3-yl)acetaldehyde-forming] | H+ + Indolepyruvate → CO2 + Indoleacetaldehyde | cytosol | 4.1.1.43 | - | -